Nitrotoluene degradation in Mycobacterium marinum (strain ATCC BAA-535 / M)
Subsystem of Path2Models BMID000000140869, a genome-scale metabolic model of Mycobacterium marinum (strain ATCC BAA-535 / M). It holds 2 reactions and 8 genes.
The model assigns no subsystems; reactions are grouped by the KEGG pathway of their KEGG reaction, so a group may be only a fragment of its pathway. Arrows are two-way because the pipeline did not curate directions.

1. acetyl-CoA:2,4-diamino-6-nitrotoluene N-acetyltransferase, EC 2.3.1.5
   acetyl-CoA(4-) + 2,4-Diamino-6-nitrotoluene <-> 4-Acetamido-2-amino-6-nitrotoluene + CoA  (intracellular)
   Genes: MMAR_5055

2. R08034, EC 1.12.7.2, 1.12.99.6, 1.2.7.1, 1.2.7.4, 1.2.99.2, 2.1.1.245
   2,4-Diamino-6-nitrotoluene <-> 2,4-Diamino-6-hydroxylaminotoluene  (intracellular)
   Genes: MMAR_0621 or MMAR_0622 or MMAR_0655 or MMAR_0656 or MMAR_0657 or MMAR_1869 or MMAR_1870